AGORA2 Atopobium vaginae DSM 15829: Nucleotide salvage pathway
Organism: Atopobium vaginae DSM 15829
4 reactions and 5 genes.

1. Adenine Phosphoribosyltransferase, EC 2.4.2.7, 2.4.2.8
   Adenine + 5-Phospho-alpha-D-ribose 1-diphosphate => AMP + Diphosphate  (cytosol)
   Genes: E3C_RS0101725 or E3C_RS0102100
   Rhea 16612; KEGG R00190; MetaNetX MNXR95482

2. Guanine Phosphoribosyltransferase, EC 2.4.2.22, 2.4.2.7, 2.4.2.8
   Guanine + 5-Phospho-alpha-D-ribose 1-diphosphate => GMP + Diphosphate  (cytosol)
   Genes: E3C_RS0101260
   Rhea 25427; KEGG R01229; MetaNetX MNXR100409

3. Hypoxanthine Phosphoribosyltransferase (Hypoxanthine), EC 2.4.2.8
   Hypoxanthine + 5-Phospho-alpha-D-ribose 1-diphosphate => IMP + Diphosphate  (cytosol)
   Genes: E3C_RS0101260
   Rhea 17976; KEGG R01132; MetaNetX MNXR100752

4. uracil phosphoribosyltransferase, EC 2.4.2.9
   5-Phospho-alpha-D-ribose 1-diphosphate + uracil => Diphosphate + UMP  (cytosol)
   Genes: E3C_RS0101570 and (E3C_RS0100095 or E3C_RS0101570)
   KEGG R00966; MetaNetX MNXR105142

Genes: E3C_RS0101725, E3C_RS0102100, E3C_RS0101260, E3C_RS0101570, E3C_RS0100095